AGORA2 Salmonella enterica subsp enterica serovar Enteritidis str CDC 2010K 1543: Thiamine metabolism
Organism: Salmonella enterica subsp enterica serovar Enteritidis str CDC 2010K 1543
13 reactions and 14 genes.

1. 4-amino-5-hydroxymethyl-2-methylpyrimidine synthetase
   5-amino-1-(5-phospho-D-ribosyl)imidazole + H2O -> 4-Amino-5-hydroxymethyl-2-methylpyrimidine + glycolaldehyde + 0.5 O2 + phosphate  (cytosol)
   Genes: SEEE1543_RS38850

2. hydroxymethylpyrimidine kinase (ATP), EC 2.7.1.49
   4-Amino-5-hydroxymethyl-2-methylpyrimidine + ATP -> 4-Amino-2-methyl-5-phosphomethylpyrimidine + ADP + H+  (cytosol)
   Genes: SEEE1543_RS31960

3. phosphomethylpyrimidine kinase, EC 2.7.4.7
   4-Amino-2-methyl-5-phosphomethylpyrimidine + ATP -> 2-Methyl-4-amino-5-hydroxymethylpyrimidine diphosphate + ADP  (cytosol)
   Genes: 882877.3.1737_18.peg

4. thiamine-phosphate diphosphorylase, EC 2.5.1.3
   2-Methyl-4-amino-5-hydroxymethylpyrimidine diphosphate + 4-Methyl-5-(2-phosphoethyl)-thiazole + H+ -> Diphosphate + Thiamin monophosphate  (cytosol)
   Genes: SEEE1543_RS38845

5. thiamine-phosphate kinase, EC 2.7.4.16
   ATP + Thiamin monophosphate -> ADP + Thiamine diphosphate  (cytosol)
   Genes: SEEE1543_RS29020

6. Thiamine-phosphate diphosphorylase
   2-Methyl-4-amino-5-hydroxymethylpyrimidine diphosphate + 4-Methyl-5-[2-(phosphonooxy)ethyl]-1,3-thiazole-2-carboxylate + 2 H+ <-> CO2 + Diphosphate + Thiamin monophosphate  (cytosol)
   Genes: 882877.3.3215_5.peg

7. 4-amino-2-methyl-5-phosphomethylpyrimidine synthetase
   5-amino-1-(5-phospho-D-ribosyl)imidazole + H2O + NAD+ -> 4-Amino-2-methyl-5-phosphomethylpyrimidine + 2 Formate + 3 H+ + NADH  (cytosol)

8. 4-amino-2-methyl-5-phosphomethylpyrimidine synthetase
   5-amino-1-(5-phospho-D-ribosyl)imidazole + S-Adenosyl-L-methionine -> 4-Amino-2-methyl-5-phosphomethylpyrimidine + carbon monoxide + 5-Deoxyadenosine + Formate + 2 H+ + L-methionine  (cytosol)
   Genes: 882877.3.3216_16.peg

9. hydroxyethylthiazole kinase, EC 2.7.1.50
   4-Methyl-5-(2-hydroxyethyl)-thiazole + ATP -> 4-Methyl-5-(2-phosphoethyl)-thiazole + ADP + H+  (cytosol)
   Genes: SEEE1543_RS31955

10. tRNA uracil 4-sulfurtransferase
   Adenylyl-[ThiS protein] + S-sulfanylcysteine-[IscS protein] + NADPH <-> AMP + HS-[IscS protein] + NADP+ + Thiocarboxy-[ThiS protein]  (cytosol)
   Genes: 882877.3.1102_21.peg

11. Thiazole synthase
   1-deoxy-D-xylulose 5-phosphate + Iminoglycine + Thiocarboxy-[ThiS protein] <-> 2-[(2R,5Z)-2-Carboxy-4-methylthiazol-5(2H)-ylidene]ethyl phosphate + 2 H2O + H+ + [ThiS protein]  (cytosol)
   Genes: 882877.3.3212.peg

12. thiazole phosphate synthesis
   ATP + L-cysteine + 1-deoxy-D-xylulose 5-phosphate + L-tyrosine -> 4-Hydroxy-benzyl alcohol + 4-Methyl-5-(2-phosphoethyl)-thiazole + L-alanine + AMP + CO2 + H2O + H+ + Diphosphate  (cytosol)
   Genes: unknown genes and SEEE1543_RS38835 and SEEE1543_RS38830 and SEEE1543_RS38840 and unknown gene

13. thiamine kinase, EC 2.7.1.89
   ATP + Thiamin -> ADP + H+ + Thiamin monophosphate  (cytosol)
   Genes: SEEE1543_RS33220